Pathway: Sulfur cycle - Janibacter sp. YB324
KEGG pathway jay01320
Organism: Janibacter sp. YB324 (Prokaryotes > Bacteria > Actinomycetota > Janibacter)
The steps and any description are KEGG's general ones. This genome's genes are matched to them by orthology.
Only part of this genome's gene assignments is listed here.
Class: Pathway map

[Assimilatory sulfate reduction, sulfate => H2S (module M00176, partly present)]
(1) Sulfate => Adenylyl sulfate. ATP + Sulfate <=> Diphosphate + Adenylyl sulfate (R00529, EC 2.7.7.4). Catalysed by sulfate adenylyltransferase subunit 1: H7A72_03900; sulfate adenylyltransferase subunit 2: cysD (H7A72_03905).
(2) Adenylyl sulfate => 3'-Phosphoadenylyl sulfate. Reaction R00509.
(3) 3'-Phosphoadenylyl sulfate => Sulfite. Thioredoxin + 3'-Phosphoadenylyl sulfate <=> Thioredoxin disulfide + Sulfite + Adenosine 3',5'-bisphosphate (R02021, EC 1.8.4.8). Catalysed by phosphoadenosine phosphosulfate reductase: H7A72_08320.
(4) Sulfite => Hydrogen sulfide. Hydrogen sulfide + 6 Oxidized ferredoxin + 3 H2O <=> Sulfite + 6 Reduced ferredoxin + 6 H+ (R00859, EC 1.8.7.1). Catalysed by sulfite reductase (ferredoxin): H7A72_08325.

[Further reactions]
Hydrogen sulfide => L-Cysteine. O-Acetyl-L-serine + Hydrogen sulfide <=> L-Cysteine + Acetate (R00897, EC 2.5.1.47). Catalysed by cysteine synthase: cysK (H7A72_14130).

[Modules complete in this genome]
Cysteine biosynthesis, serine => cysteine (M00021)
